1095685.4 (emmamglass/PATHGENN): Citrate cycle (TCA cycle)
Organism: Neisseria meningitidis M7124
11 reactions and 17 genes.
The model file names no subsystems; reactions are grouped by the subsystem or pathway that their identifiers have in BiGG, VMH, KEGG or MetaCyc, so a group may be only a fragment of its pathway.
Identifiers like nmd:NMBG2136_0922 are KEGG genes, often of other species, which seem to stand in for this genome's matching genes.

1. Complex_II, EC 1.3.5.1
   Succinate + Q ⇌ Fumarate + QH2  (cytosol)
   Genes: nmd:NMBG2136_0922 or nmh:NMBH4476_1223 or lhk:LHK_02418 or nme:NMB0951 or nme:NMB0948

2. Fumarate Hydratase, EC 4.2.1.2
   L-Malate ⇌ H2O + Fumarate  (cytosol)
   Genes: nmc:NMC1534 or ccv:CCV52592_0433 or nmp:NMBB_1096

3. Citrate Synthase, EC 2.3.3.1, 2.3.3.16, 2.3.3.3
   H2O + Acetyl-CoA + Oxaloacetate → Citrate + CoA + H+  (cytosol)
   Genes: vtu:IX91_24070 or nmm:NMBM01240149_1135

4. Aconitate Hydratase, EC 4.2.1.3, 4.2.1.4
   Citrate ⇌ H2O + cis-Aconitate  (cytosol)
   Genes: dex:HWD60_11570 or nmc:NMC1492

5. Aconitate Hydratase, Cytoplasmic, Putative / Citrate Hydro-Lyase/Aconitase, Putative, EC 4.2.1.3
   cis-Aconitate + H2O ⇌ Isocitrate  (cytosol)
   Genes: dex:HWD60_11570 or nmc:NMC1492

6. Isocitrate:Nadp+ Oxidoreductase, EC 1.1.1.42
   NADP + Isocitrate ⇌ NADPH + H+ + Oxalosuccinate  (cytosol)
   Genes: nmc:NMC0897

7. IDH (ambiguous), EC 1.1.1.42, 4.1.1.-
   Oxalosuccinate + H+ → CO2 + 2-Oxoglutarate  (cytosol)
   Genes: nmc:NMC0897

8. 2-Oxoglutarate Dehydrogenase E1 Component, Putative / Oxoglutarate Decarboxylase, Putative / Alpha-Ketoglutaric Dehydrogenase, Putative, EC 1.2.4.2
   2-Oxoglutarate + TPP + H+ → 3-Carboxy-1-hydroxypropyl-ThPP + CO2  (cytosol)
   Genes: nmd:NMBG2136_0926

9. 2-oxoglutarate dehydrogenase E1 component, putative / oxoglutarate decarboxylase, putative / alpha-ketoglutaric dehydrogenase, putative, EC 1.2.4.2
   3-Carboxy-1-hydroxypropyl-ThPP + Enzyme N6-(lipoyl)lysine ⇌ TPP + S-Succinyldihydrolipoamide-E  (cytosol)
   Genes: nmd:NMBG2136_0926

10. 2-oxoacid dehydrogenase family protein, EC 2.3.1.61
   Succinyl-CoA + Dihydrolipoamide-E ⇌ S-Succinyldihydrolipoamide-E + CoA  (cytosol)
   Genes: nmc:NMC0932

11. Succinate Thiokinase, EC 6.2.1.5
   ATP + CoA + Succinate ⇌ ADP + Phosphate + Succinyl-CoA  (cytosol)
   Genes: nmc:NMC0936 or nmc:NMC0935

Genes: nmd:NMBG2136_0922, nmh:NMBH4476_1223, lhk:LHK_02418, nme:NMB0951, nme:NMB0948, vtu:IX91_24070, nmm:NMBM01240149_1135, nmc:NMC0932, nmd:NMBG2136_0926, nmc:NMC1534, ccv:CCV52592_0433, nmp:NMBB_1096, dex:HWD60_11570, nmc:NMC1492, nmc:NMC0897, nmc:NMC0936, nmc:NMC0935